Phenylalanine, tyrosine and tryptophan biosynthesis in Lentilactobacillus kefiri DSM 20587 = JCM 5818
Subsystem of Lactobacillus kefiri DSM 20587 = JCM 5818 (Tjmoutinho/Lactobacillus), a genome-scale metabolic model of Lentilactobacillus kefiri DSM 20587 = JCM 5818. It holds 15 reactions and 19 genes.
The model file names no subsystems; reactions are grouped by the subsystem or pathway that their identifiers have in BiGG, VMH, KEGG or MetaCyc, so a group may be only a fragment of its pathway.

1. ATP:shikimate 3-phosphotransferase, EC 2.7.1.71
   ATP + Shikimate <=> ADP + H+ + 3-phosphoshikimate  (cytosol)
   Genes: 1423764_._4_._peg_._20

2. Phosphoenolpyruvate:3-phosphoshikimate 5-O-(1-carboxyvinyl)-transferase, EC 2.5.1.19
   Phosphoenolpyruvate + 3-phosphoshikimate => Phosphate + 5-O--1-Carboxyvinyl-3-phosphoshikimate  (cytosol)

3. 5-O-(1-Carboxyvinyl)-3-phosphoshikimate phosphate-lyase (chorismate-forming), EC 4.2.3.5
   5-O--1-Carboxyvinyl-3-phosphoshikimate => Phosphate + Chorismate  (cytosol)
   Genes: 1423764_._4_._peg_._24 or 1423764_._4_._peg_._25

4. Chorismate pyruvate-lyase (amino-accepting), EC 4.1.3.27
   L-Glutamine + Chorismate => Pyruvate + L-Glutamate + H+ + Anthranilate  (cytosol)
   Genes: 1423764_._4_._peg_._607 or 1423764_._4_._peg_._608

5. N-(5-Phospho-D-ribosyl)anthranilate:pyrophosphate phosphoribosyl-transferase, EC 2.4.2.18
   Anthranilate + PRPP => PPi + H+ + N-5-phosphoribosyl-anthranilate  (cytosol)
   Genes: 1423764_._4_._peg_._2021

6. N-(5-Phospho-beta-D-ribosyl)anthranilate ketol-isomerase, EC 5.3.1.24
   N-5-phosphoribosyl-anthranilate <=> 1-(2-carboxyphenylamino)-1-deoxyribulose 5-phosphate  (cytosol)
   Genes: 1423764_._4_._peg_._2023

7. 1-(2-Carboxyphenylamino)-1-deoxy-D-ribulose-5-phosphate carboxy-lyase(cyclizing), EC 4.1.1.48
   H+ + 1-(2-carboxyphenylamino)-1-deoxyribulose 5-phosphate => H2O + CO2 + Indoleglycerol phosphate  (cytosol)
   Genes: 1423764_._4_._peg_._2022

8. (1S,2R)-1-C-(indol-3-yl)glycerol 3-phosphate D-glyceraldehyde-3-phosphate-lyase, EC 4.1.2.8, 4.2.1.20
   Indoleglycerol phosphate <=> Glyceraldehyde3-phosphate + indol  (cytosol)
   Genes: (1423764_._4_._peg_._2024 or 1423764_._4_._peg_._2025) and 1423764_._4_._peg_._2026

9. L-serine hydro-lyase (adding indole; L-tryptophan-forming), EC 4.2.1.122, 4.2.1.20
   L-Serine + indol => H2O + L-Tryptophan  (cytosol)
   Genes: (1423764_._4_._peg_._2024 or 1423764_._4_._peg_._2025) and 1423764_._4_._peg_._2026

10. chorismate pyruvate-lyase (amino-accepting; anthranilate-forming), EC 4.1.3.27
   NH3 + Chorismate => H2O + Pyruvate + H+ + Anthranilate  (cytosol)
   Genes: 1423764_._4_._peg_._607 or 1423764_._4_._peg_._608

11. Shikimate:NADP+ 3-oxidoreductase, EC 1.1.1.25, 1.1.1.282
   NADP + Shikimate <=> NADPH + H+ + 3-Dehydroshikimate  (cytosol)
   Genes: 1423764_._4_._peg_._19

12. L-arogenate:2-oxoglutarate aminotransferase, EC 2.6.1.57, 2.6.1.78
   Oxaloacetate + Pretyrosine <=> L-Aspartate + Prephenate  (cytosol)
   Genes: 1423764_._4_._peg_._120 or 1423764_._4_._peg_._2707

13. Phosphoenolpyruvate:D-erythrose-4-phosphate C-(1-carboxyvinyl)transferase (phosphate hydrolysing, 2-carboxy-2-oxoethyl-forming), EC 2.5.1.54, 4.1.2.15
   H2O + Phosphoenolpyruvate + D-Erythrose4-phosphate => Phosphate + DAHP  (cytosol)
   Genes: 1423764_._4_._peg_._605 or 1423764_._4_._peg_._606

14. 2-Dehydro-3-deoxy-D-arabino-heptonate 7-phosphate phosphate-lyase (cyclyzing), EC 4.2.3.4
   DAHP => Phosphate + 5-Dehydroquinate  (cytosol)
   Genes: 1423764_._4_._peg_._602 or 1423764_._4_._peg_._603

15. 3-Dehydroquinate hydro-lyase, EC 4.2.1.10
   5-Dehydroquinate => H2O + 3-Dehydroshikimate  (cytosol)
   Genes: 1423764_._4_._peg_._33